Cysteine Metabolism in an organism or community that the file does not name
Subsystem of SRR9206118.asm1 (Gibbons-Lab/2021_microbiome_course_data), a genome-scale metabolic model of an organism or community that the file does not name. It holds 17 reactions and 24 genes.
The model file names no subsystems; reactions are grouped by the subsystem or pathway that their identifiers have in BiGG, VMH, KEGG or MetaCyc, so a group may be only a fragment of its pathway.

1. 3-sulfino-alanine transaminase (irreversible), EC 2.6.1.1
   3-Sulfino-L-alanine + 2-Oxoglutarate + H+ <=> 3-Sulfinopyruvate + L-Glutamate  (cytosol)
   Genes: k141_107_14 or k141_125_7
   MetaNetX MNXR94980

2. Alanyl aminopeptidase (cys-gly), EC 3.4.11.1, 3.4.11.2, 3.4.11.23, 3.4.13.-, 3.4.13.18
   Cys Gly + H2O => L-Cysteine + Glycine  (cytosol)
   Genes: k141_122_26 or k141_131_5 or k141_84_17 or (k141_103_48 and k141_157_43)
   Rhea 28783, 28784; KEGG R00899; MetaNetX MNXR95828

3. Cysteine Desulfhydrase, EC 4.4.1.1, 4.4.1.28, 4.4.1.8
   L-Cysteine + H2O => Hydrogen sulfide + Ammonium + Pyruvate  (cytosol)
   Genes: k141_107_93 or k141_142_8 or k141_80_3
   Rhea 24931, 24932; KEGG R00782; MetaNetX MNXR96994

4. Cysteine synthase, EC 2.5.1.47, 2.5.1.65
   O-Acetyl-L-serine + Hydrogen sulfide => Acetate + L-Cysteine + H+  (cytosol)
   Genes: k141_104_48 or k141_137_7 or k141_142_8
   Rhea 14829, 14830; KEGG R00897; MetaNetX MNXR97007

5. Cysteine desulfurase
   L-Cysteine <=> L-Alanine + Sulfur  (cytosol)
   Genes: k141_151_22
   MetaNetX MNXR138195

6. Cysteine transaminase, EC 2.6.1.1, 2.6.1.3
   2-Oxoglutarate + L-Cysteine => L-Glutamate + Mercaptopyruvate  (cytosol)
   Genes: k141_107_14 or k141_125_7 or k141_153_14
   Rhea 17441, 17442; KEGG R00895, R00896; MetaNetX MNXR96990

7. Cysteine synthase, EC 2.5.1.47, 2.5.1.65
   O-Acetyl-L-serine + Hydrogen sulfide => Acetate + L-Cysteine + H+  (cytosol)
   Genes: k141_137_7
   Rhea 14829, 14830; KEGG R00897; MetaNetX MNXR97007

8. ASPA2
   3-Sulfino-L-alanine + 2-Oxoglutarate + H+ => 3-Sulfinopyruvate + L-Glutamate  (cytosol)
   Genes: k141_125_7

9. Sulfate adenyltransferase, EC 2.7.7.4
   ATP + GTP + H2O + Sulfate => Adenosine 5'-phosphosulfate + GDP + Phosphate + Diphosphate  (cytosol)
   Genes: k141_132_16 and k141_132_17
   MetaNetX MNXR104241

10. Adenylyl-sulfate kinase, EC 2.7.1.25
   Adenosine 5'-phosphosulfate + ATP => ADP + H+ + 3'-Phosphoadenylyl sulfate  (cytosol)
   Genes: k141_132_15 or k141_132_17 or (k141_132_16 and k141_132_17)
   Rhea 24152, 24153; KEGG R00509; MetaNetX MNXR95159

11. Phosphoadenylyl-sulfate reductase (thioredoxin), EC 1.8.4.8
   3'-Phosphoadenylyl sulfate + Reduced thioredoxin => 2 H+ + Adenosine 3',5'-bisphosphate + Sulfite + Oxidized thioredoxin  (cytosol)
   Genes: k141_111_31 or k141_167_17 or k141_39_45
   KEGG R02021; MetaNetX MNXR102376

12. 3',5'-bisphosphate nucleotidase, EC 3.1.3.7, 3.1.3.97
   H2O + Adenosine 3',5'-bisphosphate => AMP + Phosphate  (cytosol)
   Genes: k141_132_13
   Rhea 10040, 10041; KEGG R00188; MetaNetX MNXR96321

13. Sulfite reductase (NADPH2), EC 1.8.1.2
   5 H+ + 3 NADPH + Sulfite => 3 H2O + Hydrogen sulfide + 3 NADP+  (cytosol)
   Genes: k141_154_3
   Rhea 13801, 13802; KEGG R00858; MetaNetX MNXR104650

14. Serine O-acetyltransferase, EC 2.3.1.30
   Acetyl-CoA + L-Serine <=> O-Acetyl-L-serine + CoA  (cytosol)
   Genes: k141_73_17
   Rhea 24560, 24561; KEGG R00586; MetaNetX MNXR104275

15. Cysteine synthase  Thiosulfate, EC 2.5.1.47, 2.5.1.49, 4.2.99.8
   O-Acetyl-L-serine + Reduced thioredoxin + Thiosulfate => Acetate + L-Cysteine + H+ + Sulfite + Oxidized thioredoxin  (cytosol)
   Genes: k141_137_7 or k141_142_8
   KEGG R04859; MetaNetX MNXR95636

16. O-acetyl-L-serine sulfhydrylase, EC 2.5.1.47
   O-Acetyl-L-serine + Thiosulfate => Acetate + S-Sulfo-L-cysteine  (cytosol)
   Genes: k141_137_7 or k141_69_29
   Rhea 30891, 30892; KEGG R03132; MetaNetX MNXR95415

17. S-sulfo-L-cysteine sulfite lyase
   2 Reduced glutathione + S-Sulfo-L-cysteine => L-Cysteine + Oxidized glutathione + H+ + Sulfite  (cytosol)
   MetaNetX MNXR104299